Arginine and proline metabolism in Escherichia coli KTE73
Subsystem of AGORA2 Escherichia coli KTE73, a genome-scale metabolic model of Escherichia coli KTE73, version 2.01. It holds 44 reactions and 64 genes.

reaction | equation | compartment | EC | gene rule | PMID
1P4H2CBXLAH: 1-Pyrroline-4-hydroxy-2-carboxylate aminohydrolase (decyclizing) | 1-Pyrroline-4-hydroxy-2-carboxylate + Water + proton ⇌ 2,5-Dioxopentanoate + Ammonium | cytosol | 3.5.4.22 | A1UI_RS12680 | -
5DOAN: 5-deoxyadenosine nuclosidase | 5-Deoxyadenosine + Water → 5-deoxyribose + Adenine | cytosol | - | - | -
ACONMT: Trans-aconitate methyltransferase | trans-Aconitate + S-Adenosyl-L-methionine → E-3-carboxy-2-pentenedioate 6-methyl ester + S-Adenosyl-L-homocysteine | cytosol | 2.1.1.144 | WP_001286597.1 or A1UI_RS07195 | -
MBPAOMT: S-Adenosyl-L-methionine:[myelin-basic-protein]-arginine N-omega methyltransferase | S-Adenosyl-L-methionine + [Myeline basic protein] L-arginine ⇌ S-Adenosyl-L-homocysteine + proton + [Myeline basic protein] N(omega)-methyl-L-arginine | cytosol | - | WP_000096011.1 | -
ACOTA: acetylornithine transaminase | N(2)-acetyl-L-ornithine + 2-Oxoglutarate ⇌ 2-acetamido-5-oxopentanoate + L-glutamate | cytosol | 2.6.1.11 | 1182680.3.4329_7.peg | -
GLU5K: glutamate 5-kinase | ATP + L-glutamate → ADP + L-Glutamate 5-phosphate | cytosol | 2.7.2.11 | 1182680.3.308.peg | -
G5SDr: Glutamate-5-semialdehyde dehydrogenase, reversible | L-Glutamate 5-phosphate + proton + Nicotinamide adenine dinucleotide phosphate - reduced ⇌ L-Glutamate 5-semialdehyde + Nicotinamide adenine dinucleotide phosphate + hydrogenphosphate | cytosol | 1.2.1.41 | 1182680.3.309.peg | -
ORNTAC: ornithine transacetylase | N(2)-acetyl-L-ornithine + L-glutamate ⇌ N-acetyl-L-glutamate(2-) + Ornithine | cytosol | 2.3.1.35 | 1182680.3.4328_17.peg | -
ACGK: acetylglutamate kinase | N-acetyl-L-glutamate(2-) + ATP → N-acetyl-L-gamma-glutamyl phosphate(3-) + ADP | cytosol | 2.7.2.8 | (WP_001295507.1 or A1UI_RS17560) or (A1UI_RS17560 or WP_001295507.1) | -
ARGAMDTR: L-Arginine:glycine amidinotransferase | 4-Aminobutanoate + L-arginine ⇌ 4-Guanidinobutanoate + Ornithine | cytosol | - | A1UI_RS02595 or A1UI_RS15205 or A1UI_RS17620 or WP_000130189.1 or A1UI_RS10840 | -
4GBTAH: 4-Guanidinobutanoate amidinohydrolase | 4-Guanidinobutanoate + Water ⇌ 4-Aminobutanoate + Urea | cytosol | - | A1UI_RS13015 or WP_001301240.1 | -
ADMDC: Adenosylmethionine Decarboxylase | S-Adenosyl-L-methionine + proton → S-Adenosylmethioninamine + Carbon dioxide | cytosol | 4.1.1.50 | A1UI_RS14690 | -
ALPHNH: allophanate hydrolase | Allophanate + Water + 3 proton → 2 Carbon dioxide + 2 Ammonium | cytosol | 3.5.1.54 | A1UI_RS11405 and A1UI_RS11400 | -
AMID: amidase | 4-Guanidinobutanamide + Water → 4-Guanidinobutanoate + Ammonium | cytosol | 3.5.1.4 | A1UI_RS13500 | -
AMID2: amidase | Water + 2-Phenylacetamide → Ammonium + phenylacetate | cytosol | 3.5.1.4 | A1UI_RS13500 | -
AMID4: amidase | Acetamide + Water → Acetate + Ammonium | cytosol | 3.5.1.4 | A1UI_RS13500 | -
AMID5: amidase | Acrylamide + Water → acrylate + Ammonium | cytosol | 3.5.1.4 | A1UI_RS13500 | -
ARGDC: arginine decarboxylase | L-arginine + proton → agmatinium(2+) + Carbon dioxide | cytosol | 4.1.1.19 | A1UI_RS16475 or A1UI_RS00265 or (WP_001295380.1 or WP_000978651.1) | -
AGMT: agmatinase | agmatinium(2+) + Water → Putrescine + Urea | cytosol | 3.5.3.11 | A1UI_RS00270 or WP_000105566.1 | -
PSCNABT: Spermidine:putrescine 4-aminobutyltransferase | Putrescine + Spermidine ⇌ trimethylenediaminium + Homospermidine | cytosol | - | WP_001295694.1 or A1UI_RS17655 | -
PTRCABT: Putrescine:putrescine 4-aminobutyltransferase (ammonia-forming) | 2 Putrescine ⇌ Homospermidine + Ammonium | cytosol | - | WP_001295694.1 or A1UI_RS17655 | -
PTRCTA: Putrescine Transaminase | 2-Oxoglutarate + Putrescine → 4-Aminobutanal + L-glutamate | cytosol | 2.6.1.29 | WP_032152130.1 or A1UI_RS22030 | -
ARGR: Arginine racemase | L-arginine ⇌ D-arginine | cytosol | - | A1UI_RS03050 or A1UI_RS18110 | -
AST: Arginine succinyltransferase | L-arginine + Succinyl-CoA → Coenzyme A + proton + N2-Succinyl-L-arginine | cytosol | 2.3.1.109 | WP_000989419.1 or A1UI_RS05905 | -
SADH: Succinylarginine dihydrolase | 2 Water + 2 proton + N2-Succinyl-L-arginine → Carbon dioxide + 2 Ammonium + N2-Succinyl-L-ornithine | cytosol | 2.6.1.69 | A1UI_RS05915 or WP_000995016.1 | -
SOTA: Succinylornithine transaminase | 2-Oxoglutarate + N2-Succinyl-L-ornithine → L-glutamate + N2-Succinyl-L-glutamate 5-semialdehyde | cytosol | 2.6.1.81 | A1UI_RS05900 | -
SGSAD: Succinylglutamic semialdehyde dehydrogenase | Water + Nicotinamide adenine dinucleotide + N2-Succinyl-L-glutamate 5-semialdehyde → 2 proton + Nicotinamide adenine dinucleotide - reduced + N2-Succinyl-L-glutamate | cytosol | 1.2.1.71 | A1UI_RS05910 | -
SGDS: Succinylglutamate desuccinylase | Water + N2-Succinyl-L-glutamate → L-glutamate + Succinate | cytosol | 3.5.1.96 | (WP_000368506.1 or A1UI_RS05920) or (A1UI_RS05920 or WP_000368506.1) | -
CBMK: Carbamate kinase | ATP + Carbon dioxide + Ammonium → ADP + Carbamoyl phosphate + 2 proton | cytosol | - | A1UI_RS12180 or A1UI_RS13070 or WP_016241955.1 or WP_001514961.1 | -
ACOCT: N-acetylornithine carbamoyltransferase | N(2)-acetyl-L-ornithine + Carbamoyl phosphate → N-Acetyl-L-citrulline + hydrogenphosphate | cytosol | 2.1.3.9 | A1UI_RS02590 or WP_000087280.1 or A1UI_RS00280 or WP_000098614.1 | -
CRTNIH: Creatinine iminohydrolase | creatinine + Water + proton ⇌ N-Methylhydantoin + Ammonium | cytosol | - | A1UI_RS08240 or WP_001176295.1 | -
EHGLAT: L-Erythro-4-Hydroxyglutamate:2-Oxoglutarate Aminotransferase | 2-Oxoglutarate + erythro-4-hydroxy-L-glutamate(1-) → 4-hydroxy-2-oxoglutarate(2-) + L-glutamate | cytosol | 2.6.1.1 | WP_000462687.1 or A1UI_RS10110 | -
DDPGA: 2-dehydro-3-deoxy-phosphogluconate aldolase | 4-hydroxy-2-oxoglutarate(2-) ⇌ glyoxylate + Pyruvate | cytosol | 4.1.2.14 | (A1UI_RS05395 and A1UI_RS05395) or A1UI_RS05395 | -
GGGABADr: gamma-glutamyl-gamma aminobutyric acid dehydrogenase | gamma-glutamyl-gamma-butyraldehyde + Water + Nicotinamide adenine dinucleotide phosphate ⇌ gamma-glutamyl-gamma aminobutyric acid + 2 proton + Nicotinamide adenine dinucleotide phosphate - reduced | cytosol | 1.2.1.- | A1UI_RS08125 or (A1UI_RS20275 or WP_000799956.1) | -
GGGABARr: Gamma-glutamyl-gamma aminobutyric acid dehydrogenase, NAD | gamma-glutamyl-gamma-butyraldehyde + Water + Nicotinamide adenine dinucleotide ⇌ gamma-glutamyl-gamma aminobutyric acid + 2 proton + Nicotinamide adenine dinucleotide - reduced | cytosol | 1.2.1.- | A1UI_RS08125 or (A1UI_RS20275 or WP_000799956.1) | -
MTAN: methylthioadenosine nucleosidase | 5-Methylthioadenosine + Water → 5-Methylthio-D-ribose + Adenine | cytosol | 3.2.2.16 | A1UI_RS14405 and A1UI_RS14405 | -
P5CRyr: L-ProlineNADP+ 5-oxidoreductase | Nicotinamide adenine dinucleotide phosphate + L-proline ⇌ 1-Pyrroline-5-carboxylate + 2 proton + Nicotinamide adenine dinucleotide phosphate - reduced | cytosol | 1.5.1.2 | A1UI_RS12810 or WP_001295331.1 | -
PRO1x: L-ProlineNAD+ 5-Oxidoreductase | Nicotinamide adenine dinucleotide + L-proline → 1-Pyrroline-5-carboxylate + 2 proton + Nicotinamide adenine dinucleotide - reduced | cytosol | 1.5.1.2, 1.5.99.8 | WP_001295331.1 or A1UI_RS12810 | -
PROD2: Proline Dehydrogenase | Flavin adenine dinucleotide oxidized + L-proline → 1-Pyrroline-5-carboxylate + Flavin adenine dinucleotide reduced + proton | cytosol | 1.5.-.-, 1.5.99.8 | A1UI_RS09455 | -
PROD3: Proline dehydrogenase (trans-4-Hydroxy-L-proline) | trans-4-hydroxy-L-proline + Flavin adenine dinucleotide oxidized ⇌ L-1-Pyrroline-3-hydroxy-5-carboxylate + Flavin adenine dinucleotide reduced + proton | cytosol | 1.5.99.8 | A1UI_RS09455 | -
GSPMDA: Glutathionylspermidine amidase | Glutathionylspermidine + Water → Reduced glutathione + Spermidine | cytosol | 3.5.1.78 | A1UI_RS22405 | -
GSPMDS: Glutathionylspermidine synthetase | ATP + Reduced glutathione + Spermidine → ADP + Glutathionylspermidine + proton + hydrogenphosphate | cytosol | 6.3.1.8 | A1UI_RS22405 | -
SPMDAT1: Spermidine acetyltransferase | Acetyl-CoA + Spermidine → N(1)-acetylspermidinium(2+) + Coenzyme A + proton | cytosol | 2.3.1.57 | WP_001138581.1 or A1UI_RS06715 | -
SPMDAT2: Spermidine acetyltransferase (N8) | Acetyl-CoA + Spermidine → Coenzyme A + proton + N(8)-acetylspermidinium(2+) | cytosol | 2.3.1.57, 2.6.1.29 | A1UI_RS06715 or WP_001138581.1 | -